Drug metabolism in Homo sapiens (part 3 of 4)
Subsystem of blankName (saracardoso/Metabolic_Models), a genome-scale metabolic model of Homo sapiens. It holds 572 reactions and 55 genes.

- H+ + NADPH + O2 + pravastatin → H2O + NADP+ + 3'-S-hydroxy-pravastatin in the endoplasmic reticulum. oxidation of pravastatin to 3-hydroxy pravastatin in hepatocytes (EC 1.14.13.-, 1.14.13.30), encoded by CYP3A4 or CYP4F2 or CYP4F3. PMID 9929499, 1680649, 9804052, 11192473. Closed in the default model.
- 3'-S-hydroxy-pravastatin [endoplasmic reticulum] → 3'-S-hydroxy-pravastatin [cytosol]. 3HPVSitr, no gene assigned. Closed in the default model.
- ATP [cytosol] + H2O [cytosol] + 3'-S-hydroxy-pravastatin [cytosol] → ADP [cytosol] + H+ [cytosol] + Pi [cytosol] + 3'-S-hydroxy-pravastatin [extracellular]. efflux of 3-S-hydroxy-pravastatin into bile, encoded by ABCC2 or ABCB11 or ABCG2. PMID 16714062, 17177112. Closed in the default model.
- 3'-S-hydroxy-pravastatin [cytosol] ⇌ 3'-S-hydroxy-pravastatin [extracellular]. 3-hydroxy pravastatin exit into portal blood, no gene assigned. PMID 11192473.
- HCO3- [cytosol] + 3'-S-hydroxy-pravastatin [extracellular] → HCO3- [extracellular] + 3'-S-hydroxy-pravastatin [cytosol]. uptake of 3-hydroxy pravastatin by hepatocytes, encoded by SLCO1B1 or SLCO2B1. PMID 17177112. Closed in the default model.
- ATP + CoA + 3'-S-hydroxy-pravastatin → AMP + PPi + 3'-S-hydroxy-pravastatin-CoA in the cytosol. 3HPVSCOAhc, no gene assigned.
- H2O + 3'-hydroxy-simvastatin-lactone form → H+ + 3'-hydroxy-simvastatin-acid form in the cytosol. conversion of 3-hydroxy simvastatin lactone to acid form (EC 3.1.1.2), encoded by PON3. PMID 1976071, 9321523. Closed in the default model.
- ATP [cytosol] + H2O [cytosol] + 3'-hydroxy-simvastatin-acid form [cytosol] → ADP [cytosol] + H+ [cytosol] + Pi [cytosol] + 3'-hydroxy-simvastatin-acid form [extracellular]. efflux of 3-hydroxy-simvastatin-acid form into bile, no gene assigned. Closed in the default model.
- 6'-beta-hydroxy simvastatin lactone → 3'-hydroxy-simvastatin-lactone form in the endoplasmic reticulum. acid catalyzed rearrangement of 6-beta-hydroxy-simvastatin to 3-hydroxy simvastatin (EC 1.14.13.-, 1.14.14.1), encoded by CYP2D6 or CYP3A5 or CYP2C8 or CYP3A4. PMID 9321523, 9804052, 1976071, 1971563, 15998357, 9217719, 16388406. Closed in the default model.
- 3'-hydroxy-simvastatin-lactone form [endoplasmic reticulum] → 3'-hydroxy-simvastatin-lactone form [cytosol]. 3HSMVitr, no gene assigned. Closed in the default model.
- pravastatin → 3-alpha-iso-pravastatin in the cytosol. isomerization of pravastatin to 3-alpha-iso-pravastatin in hepatocytes, no gene assigned. PMID 9929499, 1680649, 11192473, 9804052. Closed in the default model.
- H+ + NADPH + O2 + acetaminophen/paracetamol → H2O + NADP+ + 3-hydroxy-acetaminophen in the endoplasmic reticulum. oxidation of acetaminophen to 3-OH-acetaminophen in hepatocytes (EC 1.14.13.-), encoded by CYP2E1 or CYP2A6. PMID 11095574. Closed in the default model.
- ATP [cytosol] + H2O [cytosol] + 4-beta-OH-gliclazide [cytosol] → ADP [cytosol] + H+ [cytosol] + Pi [cytosol] + 4-beta-OH-gliclazide [extracellular]. excretion of 4-beta-OH-gliclazide into bile, no gene assigned. PMID 1794262. Closed in the default model.
- H+ + NADPH + O2 + Gliclazide → H2O + NADP+ + 4-beta-OH-gliclazide in the endoplasmic reticulum. oxidation of gliclazide to 4-beta-OH-gliclazide in hepatocytes, no gene assigned. PMID 18204476, 1794262, 17517049, 8825191, 3984386. Closed in the default model.
- 4-beta-OH-gliclazide [endoplasmic reticulum] → 4-beta-OH-gliclazide [cytosol]. 4BHGLZitr, no gene assigned. Closed in the default model.
- 4-beta-OH-gliclazide [cytosol] → 4-beta-OH-gliclazide [extracellular]. excretion of 4-beta-OH-gliclazide into hepatic vein, no gene assigned. PMID 8825191. Closed in the default model.
- 4-OH-midazolam-glucuronide [cytosol] → 4-OH-midazolam-glucuronide [extracellular]. efflux of 4-OH-midazolam-glucuronide into hepatic vein, no gene assigned. PMID 18256203, 7199324. Closed in the default model.
- UDP-glucuronate + 4-OH-midazolam → H+ + UDP + 4-OH-midazolam-glucuronide in the endoplasmic reticulum. glucuronidation of 4-OH-midazolam in enterocytes, encoded by UGT2B4 or UGT2B7 or UGT1A4. PMID 8689807, 3196361, 8185679, 18256203, 17998299. Closed in the default model.
- 4-OH-midazolam-glucuronide [endoplasmic reticulum] → 4-OH-midazolam-glucuronide [cytosol]. 4HMDGLUCitr, no gene assigned. Closed in the default model.
- H+ + NADPH + O2 + Midazolam → H2O + NADP+ + 4-OH-midazolam in the endoplasmic reticulum. oxidation of midazolam to 4-OH-midazolam in hepatocytes (EC 1.14.13.-, 1.14.14.1), encoded by CYP3A5 or CYP3A4. PMID 8689807, 3196361, 8185679, 18256203, 17635335. Closed in the default model.
- 4-OH-midazolam [endoplasmic reticulum] → 4-OH-midazolam [cytosol]. 4OHMDZitr, no gene assigned. Closed in the default model.
- 4-OH-midazolam [cytosol] → 4-OH-midazolam [extracellular]. efflux of 4-OH-midazolam into hepatic vein, no gene assigned. PMID 18256203, 7199324. Closed in the default model.
- H+ + NADPH + O2 + triol metabolite of pravastatin → 2 H2O + NADP+ + 3-keto-5,6,-dihydroxy-pravastatin in the endoplasmic reticulum. oxidation of triol metabolite to 3-keto-5,6,-dihydroxy-pravastatin in hepatocytes (EC 1.14.13.-), encoded by CYP3A4. PMID 9929499, 1680649, 9804052, 11192474. Closed in the default model.
- 3-keto-5,6,-dihydroxy-pravastatin [endoplasmic reticulum] → 3-keto-5,6,-dihydroxy-pravastatin [cytosol]. 56DHPVSitr, no gene assigned. Closed in the default model.
- ATP [cytosol] + H2O [cytosol] + 3-keto-5,6,-dihydroxy-pravastatin [cytosol] → ADP [cytosol] + H+ [cytosol] + Pi [cytosol] + 3-keto-5,6,-dihydroxy-pravastatin [extracellular]. efflux of 3-keto-5,6,-dihydroxy-pravastatin into bile, encoded by ABCC2 or ABCB11 or ABCG2. PMID 16714062, 17177112. Closed in the default model.
- 3-keto-5,6,-dihydroxy-pravastatin [cytosol] → 3-keto-5,6,-dihydroxy-pravastatin [extracellular]. exit of 3-keto-5,6,-dihydroxy-pravastatin into hepatic vein, no gene assigned. PMID 1680649, 11192473, 9804052, 16714062, 18563955. Closed in the default model.
- UDP-glucuronate + 5-hydroxy-fluvastatin → H+ + UDP + 5-hydroxy-fluvastatin-glucuronide in the endoplasmic reticulum. glucuronidation of 5-hydroxy-fluvastatin, no gene assigned. PMID 8104114. Closed in the default model.
- H+ + NADPH + O2 + fluvastatin → H2O + NADP+ + 5-hydroxy-fluvastatin in the endoplasmic reticulum. oxidation of fluvastatin to 5-hydroxy-fluvastatin in hepatocytes (EC 1.14.13.-, 1.14.14.1), encoded by CYP2D6 or CYP2C9 or CYP2C8 or CYP3A4. PMID 10064574, 11368292, 8104114, 9804052.
- UDP-glucuronate + 5-hydroxy-fluvastatin → H+ + UDP + 6-hydroxy-fluvastatin-glucuronide in the endoplasmic reticulum. glucuronidation of 6-hydroxy-fluvastatin, no gene assigned. PMID 8104114. Closed in the default model.
- 5-hydroxy-fluvastatin [endoplasmic reticulum] ⇌ 5-hydroxy-fluvastatin [cytosol]. 5OHFVSitr, no gene assigned.
- ATP [cytosol] + H2O [cytosol] + 5-hydroxy-fluvastatin [cytosol] → ADP [cytosol] + H+ [cytosol] + Pi [cytosol] + 5-hydroxy-fluvastatin [extracellular]. efflux of 5-hydroxy-fluvastatin into bile for excretion into faeces, no gene assigned.
- ATP [cytosol] + H2O [cytosol] + 6-alpha-OH-gliclazide [cytosol] → ADP [cytosol] + H+ [cytosol] + Pi [cytosol] + 6-alpha-OH-gliclazide [extracellular]. excretion of 6-alpha-OH-gliclazide into bile, no gene assigned. PMID 1794262. Closed in the default model.
- H+ + NADPH + O2 + Gliclazide → H2O + NADP+ + 6-alpha-OH-gliclazide in the endoplasmic reticulum. oxidation of gliclazide to 6-alpha-OH-gliclazide in hepatocytes, no gene assigned. PMID 18204476, 1794262, 17517049, 8825191, 3984386. Closed in the default model.
- 6-alpha-OH-gliclazide [endoplasmic reticulum] → 6-alpha-OH-gliclazide [cytosol]. 6AHGLZitr, no gene assigned. Closed in the default model.
- 6-alpha-OH-gliclazide [cytosol] → 6-alpha-OH-gliclazide [extracellular]. excretion of 6-alpha-OH-gliclazide into hepatic vein, no gene assigned. PMID 8825191. Closed in the default model.
- ATP [cytosol] + H2O [cytosol] + 6-beta-OH-gliclazide [cytosol] → ADP [cytosol] + H+ [cytosol] + Pi [cytosol] + 6-beta-OH-gliclazide [extracellular]. excretion of 6-beta-OH-gliclazide into bile, no gene assigned. PMID 1794262. Closed in the default model.
- 6-beta-OH-gliclazide [cytosol] ⇌ 6-beta-OH-gliclazide [extracellular]. excretion of 6-beta-OH-gliclazide into hepatic vein, no gene assigned. PMID 8825191.
- ATP [cytosol] + H2O [cytosol] + 6-beta-OH-gliclazide-glucuronide [cytosol] → ADP [cytosol] + H+ [cytosol] + Pi [cytosol] + 6-beta-OH-gliclazide-glucuronide [extracellular]. excretion of 6-beta-OH-gliclazide-glucuronide into bile, no gene assigned. PMID 1794262. Closed in the default model.
- UDP-glucuronate + 6-beta-OH-gliclazide → H+ + UDP + 6-beta-OH-gliclazide-glucuronide in the endoplasmic reticulum. glucuronidation of 6-beta-OH-gliclazide-glucuronide in hepatocytes, no gene assigned. PMID 3984386. Closed in the default model.
- 6-beta-OH-gliclazide-glucuronide [endoplasmic reticulum] → 6-beta-OH-gliclazide-glucuronide [cytosol]. 6BHGLZGLCitr, no gene assigned. Closed in the default model.
- 6-beta-OH-gliclazide-glucuronide [cytosol] → 6-beta-OH-gliclazide-glucuronide [extracellular]. excretion of 6-beta-OH-gliclazide-glucuronide into hepatic vein, no gene assigned. PMID 8825191. Closed in the default model.
- H+ + NADPH + O2 + Gliclazide → H2O + NADP+ + 6-beta-OH-gliclazide in the endoplasmic reticulum. oxidation of gliclazide to 6-beta-OH-gliclazide in hepatocytes (EC 1.14.13.-, 1.14.14.1), encoded by CYP2D6 or CYP2C9 or CYP2C8 or CYP2C19. PMID 18204476, 1794262, 17517049, 8825191, 3984386.
- 6-beta-OH-gliclazide [endoplasmic reticulum] ⇌ 6-beta-OH-gliclazide [cytosol]. 6BHGLZitr, no gene assigned.
- NADPH + 2 O2 + 6'-exomethylene-simvastatin-lactone form → H2O2 + NADP+ + 6'-beta-carboxy-simvastatin-lactone form in the endoplasmic reticulum. oxidation of 6-exomethylene simvastatin to 6-beta-hydroxy carboxy simvastatin lactone form (EC 1.14.13.-, 1.14.14.1), encoded by CYP2D6 or CYP3A5 or CYP2C8 or CYP3A4. PMID 9321523, 9804052, 1976071, 1971563, 15998357, 9217719, 16388406. Closed in the default model.
- ATP [cytosol] + H2O [cytosol] + 6-epipravastatin [cytosol] → ADP [cytosol] + H+ [cytosol] + Pi [cytosol] + 6-epipravastatin [extracellular]. efflux of 6-epipravastatin into bile, encoded by ABCC2 or ABCB11 or ABCG2. PMID 16714062, 17177112. Closed in the default model.
- HCO3- [cytosol] + 6-epipravastatin [extracellular] → HCO3- [extracellular] + 6-epipravastatin [cytosol]. uptake of 6-epi-pravastatin by hepatocytes, encoded by SLCO1B1 or SLCO2B1. PMID 17177112. Closed in the default model.
- 6-epipravastatin [cytosol] → 6-epipravastatin [extracellular]. 6-epi-pravastatin exit into portal blood, no gene assigned. PMID 11192473. Closed in the default model.
- pravastatin → 6-epipravastatin in the cytosol. isomerization of pravastatin to 6-epi-pravastatin in hepatocytes, no gene assigned. PMID 9929499, 1680649, 11192473, 9804052. Closed in the default model.
- H+ + H2O + NADPH + O2 + 6'-exomethylene-simvastatin-lactone form → H2O2 + NADP+ + 6'-beta-hydroxy-methyl-simvastatin-lactone form in the endoplasmic reticulum. oxidation of 6-exomethylene simvastatin to 6-beta-hydroxy methyl simvastatin (EC 1.14.13.-, 1.14.14.1), encoded by CYP2D6 or CYP3A5 or CYP2C8 or CYP3A4. PMID 9321523, 9804052, 1976071, 1971563, 15998357, 9217719, 16388406. Closed in the default model.
- H2O + 6'-beta-hydroxy simvastatin lactone → H+ + 6'-beta-hydroxy simvastatin acid in the cytosol. conversion of 6-beta-hydroxy simvastatin lactone to acid form (EC 3.1.1.2), encoded by PON3. PMID 1976071, 9321523. Closed in the default model.
- ATP [cytosol] + H2O [cytosol] + 6'-beta-hydroxy simvastatin acid [cytosol] → ADP [cytosol] + H+ [cytosol] + Pi [cytosol] + 6'-beta-hydroxy simvastatin acid [extracellular]. efflux of 6-beta-hydroxy simvastatin acid into bile, no gene assigned. Closed in the default model.
- H+ + NADPH + O2 + simvastatin lactone form → H2O + NADP+ + 6'-beta-hydroxy simvastatin lactone in the endoplasmic reticulum. oxidation of simvastatin to 6-beta-hydroxy simvastatin (EC 1.14.13.-, 1.14.14.1), encoded by CYP2D6 or CYP3A5 or CYP2C8 or CYP3A4. PMID 9321523, 9804052, 1976071, 1971563, 15998357, 9217719, 16388406. Closed in the default model.
- 6'-beta-hydroxy simvastatin lactone [endoplasmic reticulum] → 6'-beta-hydroxy simvastatin lactone [cytosol]. 6HSMVitr, no gene assigned. Closed in the default model.
- H+ + NADPH + O2 + simvastatin lactone form → 2 H2O + NADP+ + 6'-exomethylene-simvastatin-lactone form in the endoplasmic reticulum. oxidation of simvastatin to 6-exomethylene lactone form (EC 1.14.13.-, 1.14.14.1), encoded by CYP2D6 or CYP3A5 or CYP2C8 or CYP3A4. PMID 9321523, 9804052, 1976071, 1971563, 15998357, 9217719, 16388406. Closed in the default model.
- H+ + NADPH + O2 + fluvastatin → H2O + NADP+ + 6-hydroxy-fluvastatin in the endoplasmic reticulum. oxidation of fluvastatin to 6-hydroxy-fluvastatin in hepatocytes (EC 1.14.13.-), encoded by CYP2C9. PMID 10064574, 11368292, 8104114, 9804052. Closed in the default model.
- ATP [cytosol] + H2O [cytosol] + 7-alpha-OH-gliclazide [cytosol] → ADP [cytosol] + H+ [cytosol] + Pi [cytosol] + 7-alpha-OH-gliclazide [extracellular]. excretion of 7-alpha-OH-gliclazide into bile, no gene assigned. PMID 1794262. Closed in the default model.
- H+ + NADPH + O2 + Gliclazide → H2O + NADP+ + 7-alpha-OH-gliclazide in the endoplasmic reticulum. oxidation of gliclazide to 7-alpha-OH-gliclazide in hepatocytes, no gene assigned. PMID 18204476, 1794262, 17517049, 8825191, 3984386. Closed in the default model.
- 7-alpha-OH-gliclazide [endoplasmic reticulum] → 7-alpha-OH-gliclazide [cytosol]. 7AHGLZitr, no gene assigned. Closed in the default model.
- 7-alpha-OH-gliclazide [cytosol] → 7-alpha-OH-gliclazide [extracellular]. excretion of 7-alpha-OH-gliclazide into hepatic vein, no gene assigned. PMID 8825191. Closed in the default model.
- ATP [cytosol] + H2O [cytosol] + 7-beta-OH-gliclazide [cytosol] → ADP [cytosol] + H+ [cytosol] + Pi [cytosol] + 7-beta-OH-gliclazide [extracellular]. excretion of 7-beta-OH-gliclazide into bile, no gene assigned. PMID 1794262. Closed in the default model.
- ATP [cytosol] + H2O [cytosol] + 7-beta-OH-gliclazide-glucuronide [cytosol] → ADP [cytosol] + H+ [cytosol] + Pi [cytosol] + 7-beta-OH-gliclazide-glucuronide [extracellular]. excretion of 7-beta-OH-gliclazide-glucuronide into bile, no gene assigned. PMID 1794262. Closed in the default model.
- UDP-glucuronate + 7-beta-OH-gliclazide → H+ + UDP + 7-beta-OH-gliclazide-glucuronide in the endoplasmic reticulum. glucuronidation of 7-beta-OH-gliclazide-glucuronide in hepatocytes, no gene assigned. PMID 3984386. Closed in the default model.
- 7-beta-OH-gliclazide-glucuronide [endoplasmic reticulum] → 7-beta-OH-gliclazide-glucuronide [cytosol]. 7BHGLZGLCitr, no gene assigned. Closed in the default model.
- 7-beta-OH-gliclazide-glucuronide [cytosol] → 7-beta-OH-gliclazide-glucuronide [extracellular]. excretion of 7-beta-OH-gliclazide-glucuronide into hepatic vein, no gene assigned. PMID 8825191. Closed in the default model.
- H+ + NADPH + O2 + Gliclazide → H2O + NADP+ + 7-beta-OH-gliclazide in the endoplasmic reticulum. oxidation of gliclazide to 7-beta-OH-gliclazide in hepatocytes (EC 1.14.13.-, 1.14.14.1), encoded by CYP2C9 or CYP2C8 or CYP2C19. PMID 18204476, 1794262, 17517049, 8825191, 3984386. Closed in the default model.
- 7-beta-OH-gliclazide [endoplasmic reticulum] → 7-beta-OH-gliclazide [cytosol]. 7BHGLZitr, no gene assigned. Closed in the default model.
- 7-beta-OH-gliclazide [cytosol] → 7-beta-OH-gliclazide [extracellular]. excretion of 7-beta-OH-gliclazide into hepatic vein, no gene assigned. PMID 8825191. Closed in the default model.
- ATP [cytosol] + H2O [cytosol] + acetaminophen/paracetamol [cytosol] → ADP [cytosol] + H+ [cytosol] + Pi [cytosol] + acetaminophen/paracetamol [extracellular]. efflux of acetaminophen by P-gp from the enterocytes into lumen (EC 3.6.3.44), encoded by ABCB1. PMID 16930294, 20955690. Closed in the default model.
- acetaminophen/paracetamol [extracellular] → acetaminophen/paracetamol [cytosol]. uptake of acetaminophen by enterocytes, no gene assigned. PMID 8165189, 34689. Closed in the default model.
- acetaminophen/paracetamol [cytosol] → acetaminophen/paracetamol [endoplasmic reticulum]. ACMPitr, no gene assigned. Closed in the default model.
- UDP-glucuronate + acetaminophen/paracetamol → H+ + UDP + Acetaminophen glucuronide in the endoplasmic reticulum. glucuronidation of acetaminophen in hepatocytes (EC 2.4.1.17), encoded by UGT1A6 or UGT1A9 or UGT1A1. PMID 11714888, 11215692. Closed in the default model.
- Acetaminophen glucuronide [endoplasmic reticulum] → Acetaminophen glucuronide [cytosol]. ACMPGLUitr, no gene assigned. Closed in the default model.
- ATP [cytosol] + H2O [cytosol] + Acetaminophen glucuronide [cytosol] → ADP [cytosol] + H+ [cytosol] + Pi [cytosol] + Acetaminophen glucuronide [extracellular]. efflux of acetaminophen-glucuronide-conjugate from enterocytes into portal blood, encoded by ABCC3. Closed in the default model.
- ATP [cytosol] + H2O [cytosol] + Acetaminophen glucuronide [extracellular] → ADP [cytosol] + H+ [cytosol] + Pi [cytosol] + Acetaminophen glucuronide [cytosol]. uptake of acetaminophen-glucuronide-conjugate by the hepatocytes, encoded by ABCC3. Closed in the default model.
- H+ + NADPH + O2 + acetaminophen/paracetamol → 2 H2O + NADP+ + NAPQI in the endoplasmic reticulum. NAPQIhr, no gene assigned. Closed in the default model.
- 5 H+ + 6 NADPH + O2 + SAM + NAPQI + PAPS → 5 H2O + 6 NADP+ + SAH + thiomethyl-conjugate-acetaminophen + PAP in the endoplasmic reticulum. TMACMPhr, no gene assigned. Closed in the default model.
- PAP [endoplasmic reticulum] → PAP [cytosol]. PAPitr, no gene assigned. Closed in the default model.
- UDP-glucuronate + thiomethyl-conjugate-acetaminophen → H+ + UDP + glucuronide-thiomethyl-acetaminophen conjugate in the endoplasmic reticulum. glucuronidation of thiomethyl-acetaminophen conjugate in hepatocytes, no gene assigned. PMID 1026559. Closed in the default model.
- H+ + NADPH + O2 + thiomethyl-conjugate-acetaminophen → H2O + NADP+ + thiomethyl-sulphoxide-conjugate-acetaminophen in the endoplasmic reticulum. formation of thiomethyl-sulphoxide-conjugate of acetaminophen in hepatocytes, no gene assigned. PMID 11215692. Closed in the default model.
- UDP-glucuronate + thiomethyl-sulphoxide-conjugate-acetaminophen → H+ + UDP + thiomethyl-sulphoxide-acetaminophen-glucuronide in the endoplasmic reticulum. glucuronidation of thiomethyl-sulphoxide-conjugate of acetaminophen in hepatocytes, no gene assigned. PMID 1026559. Closed in the default model.
- thiomethyl-sulphoxide-conjugate-acetaminophen [endoplasmic reticulum] → thiomethyl-sulphoxide-conjugate-acetaminophen [cytosol]. THSACMPitr, no gene assigned. Closed in the default model.
- thiomethyl-conjugate-acetaminophen [endoplasmic reticulum] → thiomethyl-conjugate-acetaminophen [cytosol]. TMACMPitr, no gene assigned. Closed in the default model.
- ATP [cytosol] + H2O [cytosol] + acetaminophen/paracetamol [extracellular] → ADP [cytosol] + H+ [cytosol] + Pi [cytosol] + acetaminophen/paracetamol [cytosol]. uptake of acetaminophen by the hepatocytes, encoded by ABCC3. Closed in the default model.
- acetaminophen-glutathione-conjugate [extracellular] → acetaminophen-glutathione-conjugate [cytosol]. uptake of acetaminophen-glutathione-conjugate into the enterocytes, no gene assigned. PMID 533560. Closed in the default model.
- ATP [cytosol] + H2O [cytosol] + acetaminophen-glutathione-conjugate [cytosol] → ADP [cytosol] + H+ [cytosol] + Pi [cytosol] + acetaminophen-glutathione-conjugate [extracellular]. efflux of acetaminophen-glutathione-conjugate from enterocytes into portal blood, encoded by ABCC3. Closed in the default model.
- ATP [cytosol] + H2O [cytosol] + acetaminophen-glutathione-conjugate [extracellular] → ADP [cytosol] + H+ [cytosol] + Pi [cytosol] + acetaminophen-glutathione-conjugate [cytosol]. uptake of acetaminophen-glutathione-conjugate by the hepatocytes, encoded by ABCC3. Closed in the default model.
- acetaminophen-glutathione-conjugate [cytosol] → acetaminophen-glutathione-conjugate [endoplasmic reticulum]. ACMPGLUTitr, no gene assigned. Closed in the default model.
- acetaminophen-glutathione-conjugate → glutamate + cysteine-conjugate-acetaminophen + glycine in the endoplasmic reticulum. ACMPGLUTTRsc, no gene assigned. Closed in the default model.
- glycine [endoplasmic reticulum] → glycine [cytosol]. GLYitr, no gene assigned. Closed in the default model.
- cysteine-conjugate-acetaminophen [endoplasmic reticulum] → cysteine-conjugate-acetaminophen [cytosol]. CYSACMPitr, no gene assigned. Closed in the default model.
- acetyl-CoA + cysteine-conjugate-acetaminophen → CoA + H+ + acetaminophen-mercapturate-conjugate/N-acetyl-cysteine-acetaminophen in the cytosol. acetylation of cysteine-conjugate-acetaminophen in hepatocytes, no gene assigned. PMID 11215692. Closed in the default model.
- ATP [cytosol] + H2O [cytosol] + acetaminophen-mercapturate-conjugate/N-acetyl-cysteine-acetaminophen [cytosol] → ADP [cytosol] + H+ [cytosol] + Pi [cytosol] + acetaminophen-mercapturate-conjugate/N-acetyl-cysteine-acetaminophen [extracellular]. efflux of acetaminophen-mercapturate-conjugate from enterocytes into portal blood, encoded by ABCC3. Closed in the default model.
- ATP [cytosol] + H2O [cytosol] + acetaminophen-mercapturate-conjugate/N-acetyl-cysteine-acetaminophen [extracellular] → ADP [cytosol] + H+ [cytosol] + Pi [cytosol] + acetaminophen-mercapturate-conjugate/N-acetyl-cysteine-acetaminophen [cytosol]. uptake of acetaminophen-mercapturate-conjugate by the hepatocytes, encoded by ABCC3. Closed in the default model.
- ATP [cytosol] + H2O [cytosol] + cysteine-conjugate-acetaminophen [cytosol] → ADP [cytosol] + H+ [cytosol] + Pi [cytosol] + cysteine-conjugate-acetaminophen [extracellular]. efflux of cysteine-conjugate-acetaminophen into hepatic vein, no gene assigned. PMID 1026559, 11215692. Closed in the default model.
- H+ + NADPH + O2 + AM1 (cyclosporine) → H2O + NADP+ + AM19 (cyclosporine) in the endoplasmic reticulum. alternative pathway for formation of AM19 from AM1 in hepatocytes (EC 1.14.13.-, 1.14.14.1), encoded by CYP3A5 or CYP3A4. PMID 8595701. Closed in the default model.
- AM19 (cyclosporine) [endoplasmic reticulum] → AM19 (cyclosporine) [cytosol]. AM19CSitr, no gene assigned. Closed in the default model.
- ATP [cytosol] + H2O [cytosol] + AM19 (cyclosporine) [cytosol] → ADP [cytosol] + H+ [cytosol] + Pi [cytosol] + AM19 (cyclosporine) [extracellular]. efflux of AM19-cyclosporine into bile, no gene assigned. PMID 8361996, 8595701, 3276417, 1788988. Closed in the default model.
- AM19 (cyclosporine) [cytosol] → AM19 (cyclosporine) [extracellular]. efflux of AM19-cyclosporine into hepatic vein, no gene assigned. PMID 8361996, 8595701, 3276417, 1788988. Closed in the default model.
- H+ + NADPH + O2 + AM9 (cyclosporine) → H2O + NADP+ + AM19 (cyclosporine) in the endoplasmic reticulum. oxidation of AM9 to AM19 (cyclosporine) in hepatocytes, no gene assigned. PMID 8361996, 2568911, 10503812. Closed in the default model.
- H+ + SAH + AM1A (cyclosporine) → SAM + AM1A4N (cyclosporine) in the cytosol. demethylation of AM1A to AM1A4N in hepatocytes, no gene assigned. PMID 8361996, 2568911, 10503812. Closed in the default model.
- ATP [cytosol] + H2O [cytosol] + AM1A4N (cyclosporine) [cytosol] → ADP [cytosol] + H+ [cytosol] + Pi [cytosol] + AM1A4N (cyclosporine) [extracellular]. efflux of AM1A4N-cyclosporine into bile, no gene assigned. PMID 1788988, 8361996, 8595701, 3276417. Closed in the default model.
- O2 + AM1c (cyclosporine) → H+ + H2O + AM1Ac (cyclosporine) in the endoplasmic reticulum. oxidation of AM1c to AM1Ac in hepatocytes (alternative mechanism), no gene assigned. PMID 8595701, 8361996. Closed in the default model.
- NADPH + O2 + AM1AL (cyclosporine) → H2O + NADP+ + AM1A (cyclosporine) in the endoplasmic reticulum. formation of AM1A-cyclosporine in hepatocytes, no gene assigned. PMID 8361996, 2568911, 10503812. Closed in the default model.
- AM1A (cyclosporine) [endoplasmic reticulum] → AM1A (cyclosporine) [cytosol]. AM1ACSitr, no gene assigned. Closed in the default model.
- ATP [cytosol] + H2O [cytosol] + AM1A (cyclosporine) [cytosol] → ADP [cytosol] + H+ [cytosol] + Pi [cytosol] + AM1A (cyclosporine) [extracellular]. efflux of AM1A-cyclosporine into bile, no gene assigned. PMID 8361996, 8595701, 3276417, 1788988. Closed in the default model.
- AM1A (cyclosporine) [cytosol] → AM1A (cyclosporine) [extracellular]. efflux of AM1A (cyclosporine) into portal blood, no gene assigned. PMID 8849485, 1389941, 8361996, 8595701. Closed in the default model.
- NADP+ + AM1 (cyclosporine) → H+ + NADPH + AM1AL (cyclosporine) in the cytosol. formation of AM1AL-cyclosporine in hepatocytes, no gene assigned. PMID 8361996, 2568911, 10503812. Closed in the default model.
- ATP [cytosol] + H2O [cytosol] + AM1AL (cyclosporine) [cytosol] → ADP [cytosol] + H+ [cytosol] + Pi [cytosol] + AM1AL (cyclosporine) [extracellular]. efflux of AM1AL-cyclosporine into bile, no gene assigned. PMID 1788988, 8361996, 8595701, 3276417. Closed in the default model.
- AM1AL (cyclosporine) [cytosol] → AM1AL (cyclosporine) [extracellular]. efflux of AM1AL (cyclosporine) into portal blood, no gene assigned. PMID 8849485, 1389941, 8361996, 8595701. Closed in the default model.
- AM1AL (cyclosporine) [cytosol] → AM1AL (cyclosporine) [endoplasmic reticulum]. AM1ALCSitr, no gene assigned. Closed in the default model.
- H+ + SAH + AM1c9 (cyclosporine) → SAM + AM1c4N9 (cyclosporine) in the cytosol. demethylation of AM1c9 to AM1c4N9 in hepatocytes (alternative mechanism), no gene assigned. PMID 8595701, 8361996. Closed in the default model.
- ATP [cytosol] + H2O [cytosol] + AM1c4N9 (cyclosporine) [cytosol] → ADP [cytosol] + H+ [cytosol] + Pi [cytosol] + AM1c4N9 (cyclosporine) [extracellular]. efflux of AM1c4N9-cyclosporine into bile, no gene assigned. PMID 1788988, 8361996, 8595701, 3276417. Closed in the default model.
- H+ + NADPH + O2 + AM1c (cyclosporine) → H2O + NADP+ + AM1c9 (cyclosporine) in the endoplasmic reticulum. oxidation of AM1c to AM1c9 in hepatocytes (alternative mechanism), no gene assigned. PMID 8595701, 8361996. Closed in the default model.
- AM1c9 (cyclosporine) [endoplasmic reticulum] → AM1c9 (cyclosporine) [cytosol]. AM1C9CSitr, no gene assigned. Closed in the default model.
- ATP [cytosol] + H2O [cytosol] + AM1c9 (cyclosporine) [cytosol] → ADP [cytosol] + H+ [cytosol] + Pi [cytosol] + AM1c9 (cyclosporine) [extracellular]. efflux of AM1c9-cyclosporine into bile, no gene assigned. PMID 8361996, 8595701, 3276417, 1788988. Closed in the default model.
- AM1c9 (cyclosporine) [cytosol] → AM1c9 (cyclosporine) [extracellular]. efflux of AM1c9-cyclosporine into hepatic vein, no gene assigned. PMID 8361996, 8595701, 3276417, 1788988. Closed in the default model.
- H+ + NADPH + O2 + cyclosporine → H2O + NADP+ + AM1c (cyclosporine) in the endoplasmic reticulum. oxidation of cyclosporine to AM1c in hepatocytes, no gene assigned. PMID 8361996, 2568911, 10503812. Closed in the default model.
- UDP-glucuronate + AM1c (cyclosporine) → H+ + UDP + AM1c-glucuronide (cyclosporine) in the endoplasmic reticulum. glucuronidation of AM1c in hepatocytes, no gene assigned. PMID 8361996. Closed in the default model.
- AM1c (cyclosporine) [endoplasmic reticulum] → AM1c (cyclosporine) [cytosol]. AM1CCSitr, no gene assigned. Closed in the default model.
- ATP [cytosol] + H2O [cytosol] + AM1c (cyclosporine) [cytosol] → ADP [cytosol] + H+ [cytosol] + Pi [cytosol] + AM1c (cyclosporine) [extracellular]. efflux of AM1c-cyclosporine into bile, no gene assigned. PMID 8361996, 8595701, 3276417, 1788988. Closed in the default model.
- AM1c (cyclosporine) [cytosol] → AM1c (cyclosporine) [extracellular]. efflux of AM1c-cyclosporine into hepatic vein, no gene assigned. PMID 8361996, 8595701, 3276417, 1788988. Closed in the default model.
- H+ + NADPH + O2 + cyclosporine → H2O + NADP+ + AM1 (cyclosporine) in the endoplasmic reticulum. oxidation of cyclosporine to AM1 in hepatocytes (EC 1.14.13.-, 1.14.14.1), encoded by CYP3A5 or CYP3A4. PMID 8361996, 2568911, 10503812. Closed in the default model.
- AM1 (cyclosporine) [endoplasmic reticulum] → AM1 (cyclosporine) [cytosol]. AM1CSAitr, no gene assigned. Closed in the default model.
- AM1 (cyclosporine) [cytosol] → AM1 (cyclosporine) [extracellular]. efflux of AM1 (cyclosporine) into portal blood, no gene assigned. PMID 8849485, 1389941, 8361996, 8595701. Closed in the default model.
- ATP [cytosol] + H2O [cytosol] + AM1 (cyclosporine) [cytosol] → ADP [cytosol] + H+ [cytosol] + Pi [cytosol] + AM1 (cyclosporine) [extracellular]. efflux of AM1-cyclosporine into bile, no gene assigned. PMID 8361996, 8595701, 3276417, 1788988. Closed in the default model.
- H+ + SAH + AM9 (cyclosporine) → SAM + AM4N9 (cyclosporine) in the cytosol. demethylation of AM9 to AM4N9 in hepatocytes, no gene assigned. PMID 8361996, 2568911, 10503812. Closed in the default model.
- AM4N9 (cyclosporine) [cytosol] → AM4N9 (cyclosporine) [extracellular]. efflux of AM4N9-cyclosporine into hepatic vein, no gene assigned. PMID 8361996, 8595701, 3276417, 1788988. Closed in the default model.
- ATP [cytosol] + H2O [cytosol] + AM4N9 (cyclosporine) [cytosol] → ADP [cytosol] + H+ [cytosol] + Pi [cytosol] + AM4N9 (cyclosporine) [extracellular]. efflux of AM4N9-cyclosporine into bile, no gene assigned. PMID 8361996, 8595701, 3276417, 1788988. Closed in the default model.
- H+ + NADPH + O2 + AM4N (cyclosporine) → H2O + NADP+ + AM4N9 (cyclosporine) in the endoplasmic reticulum. oxidation of AM4N to AM4N9 in hepatocytes, no gene assigned. PMID 8361996, 2568911, 10503812. Closed in the default model.
- AM4N9 (cyclosporine) [endoplasmic reticulum] → AM4N9 (cyclosporine) [cytosol]. AM4N9CSitr, no gene assigned. Closed in the default model.
- H+ + SAH + cyclosporine → SAM + AM4N (cyclosporine) in the cytosol. demethylation of cyclosporine to AM4N in hepatocytes, no gene assigned. PMID 8361996, 2568911, 10503812. Closed in the default model.
- ATP [cytosol] + H2O [cytosol] + AM4N (cyclosporine) [cytosol] → ADP [cytosol] + H+ [cytosol] + Pi [cytosol] + AM4N (cyclosporine) [extracellular]. efflux of AM4N-cyclosporine into bile, no gene assigned. PMID 8361996, 8595701, 3276417, 1788988. Closed in the default model.
- AM4N (cyclosporine) [cytosol] → AM4N (cyclosporine) [extracellular]. efflux of AM4N (cyclosporine) into portal blood, no gene assigned. PMID 8849485, 1389941, 8361996, 8595701. Closed in the default model.
- AM4N (cyclosporine) [cytosol] → AM4N (cyclosporine) [endoplasmic reticulum]. AM4NCSitr, no gene assigned. Closed in the default model.
- H+ + NADPH + O2 + cyclosporine → H2O + NADP+ + AM9 (cyclosporine) in the endoplasmic reticulum. oxidation of cyclosporine to AM9 in hepatocytes (EC 1.14.13.-, 1.14.14.1), encoded by CYP3A5 or CYP3A4. PMID 8361996, 2568911, 10503812. Closed in the default model.
- AM9 (cyclosporine) [endoplasmic reticulum] → AM9 (cyclosporine) [cytosol]. AM9CSAitr, no gene assigned. Closed in the default model.
- ATP [cytosol] + H2O [cytosol] + AM9 (cyclosporine) [cytosol] → ADP [cytosol] + H+ [cytosol] + Pi [cytosol] + AM9 (cyclosporine) [extracellular]. efflux of AM9-cyclosporine into bile, no gene assigned. PMID 8361996, 8595701, 3276417, 1788988. Closed in the default model.
- AM9 (cyclosporine) [cytosol] → AM9 (cyclosporine) [extracellular]. efflux of AM9 (cyclosporine) into portal blood, no gene assigned. PMID 8849485, 1389941, 8361996, 8595701. Closed in the default model.
- ATP [cytosol] + H2O [cytosol] + carboxy-gliclazide [cytosol] → ADP [cytosol] + H+ [cytosol] + Pi [cytosol] + carboxy-gliclazide [extracellular]. excretion of carboxy-gliclazide into bile, no gene assigned. PMID 1794262. Closed in the default model.
- O2 + Methyl-hydroxy-gliclazide → H+ + H2O + carboxy-gliclazide in the endoplasmic reticulum. oxidation of methyl-hydroxy-gliclazide to carboxy-gliclazide in hepatocytes, no gene assigned. PMID 18204476, 1794262, 17517049, 8825191, 3984386. Closed in the default model.
- carboxy-gliclazide [endoplasmic reticulum] → carboxy-gliclazide [cytosol]. CRGLZitr, no gene assigned. Closed in the default model.
- carboxy-gliclazide [cytosol] → carboxy-gliclazide [extracellular]. excretion of carboxy-gliclazide into hepatic vein, no gene assigned. PMID 8825191. Closed in the default model.
- H+ + NADPH + O2 + cerivastatin-M1 → H2O + NADP+ + cerivastatin-M24 in the endoplasmic reticulum. hydroxylation of cerivastatin-M1 to M24 in hepatocytes (EC 1.14.14.1, 1.14.13.-), encoded by CYP2C8 or CYP3A4. PMID 10976657, 12433802, 9172950, 10976657, 20739906, 9804052, 11129127. Closed in the default model.